Methane metabolism in Malacoplasma penetrans HF-2
Subsystem of KBase model GCF_000011225.1, a genome-scale metabolic model of Malacoplasma penetrans HF-2. It holds 3 reactions and 2 genes.
The model file names no subsystems; reactions are grouped by the subsystem or pathway that their identifiers have in BiGG, VMH, KEGG or MetaCyc, so a group may be only a fragment of its pathway.

1. ATP:D-fructose-6-phosphate 1-phosphotransferase, EC 2.7.1.11
   ATP + D-fructose-6-phosphate ⇌ ADP + H+ + D-fructose-1,6-bisphosphate  (cytosol)
   Genes: MYPE_RS03070

2. D-fructose-1,6-bisphosphate D-glyceraldehyde-3-phosphate-lyase (glycerone-phosphate-forming), EC 4.1.2.13
   D-fructose-1,6-bisphosphate ⇌ Glycerone-phosphate + Glyceraldehyde3-phosphate  (cytosol)
   Genes: MYPE_RS05285

3. D-Xylulose-5-phosphate:formaldehyde glycolaldehydetransferase, EC 2.2.1.3
   Glyceraldehyde3-phosphate + Glycerone → Formaldehyde + D-Xylulose5-phosphate  (cytosol)